Reactions with no subsystem in Xylella fastidiosa (part 1 of 2)
Subsystem of KBase model GCF_001456315.1, a genome-scale metabolic model of Xylella fastidiosa. It holds 184 reactions and 157 genes.

- Citrate ⇌ Isocitrate in the cytosol. citrate hydroxymutase (EC 4.2.1.3), encoded by XFHB_RS01280 and XFHB_RS01295.
- CoA + Myristoyl-ACP ⇌ Myristoyl-CoA + ACP in the cytosol. [Acyl-carrier-protein] acetyltransferase, encoded by XFHB_RS02935.
- Glycerol-3-phosphate + Myristoyl-CoA → CoA + 1-tetradecanoyl-sn-glycerol 3-phosphate in the cytosol. myristoyl-glycerol-3-phosphate O-acyltransferase (EC 2.3.1.15), encoded by XFHB_RS10985.
- H+ + Myristoyl-CoA + 1-tetradecanoyl-sn-glycerol 3-phosphate → CoA + 1,2-ditetradecanoyl-sn-glycerol 3-phosphate in the cytosol. myristoyl-1-acylglycerol-3-phosphate O-acyltransferase (EC 2.3.1.51), encoded by XFHB_RS00870.
- CoA + H+ + Octodecanoyl-ACP ⇌ strcoa + ACP in the cytosol. stearyl-ACP:[acyl-carrier-protein] transferase (EC 2.3.1.3), encoded by XFHB_RS02935.
- H+ + strcoa + 1-octadecanoyl-sn-glycerol 3-phosphate → CoA + 1,2-dioctadecanoyl-sn-glycerol 3-phosphate in the cytosol. stearoyl-1-acylglycerol-3-phosphate O-acyltransferase (EC 2.3.1.51), encoded by XFHB_RS00870.
- CoA + 2 H+ + 13-methyl-tetra-decanoyl-ACP ⇌ fa3coa + ACP in the cytosol. 13-methyl-tetra-decanoyl-ACP:[acyl-carrier-protein] transferase (EC 2.3.1.0), encoded by XFHB_RS02935.
- Glycerol-3-phosphate + fa3coa → CoA + 1-isopentadecanoyl-sn-glycerol 3-phosphate in the cytosol. isopentadecanoyl-glycerol-3-phosphate O-acyltransferase (EC 2.3.1.15), encoded by XFHB_RS10985.
- fa3coa + 1-isopentadecanoyl-sn-glycerol 3-phosphate → CoA + H+ + 1,2-diisopentadecanoyl-sn-glycerol 3-phosphate in the cytosol. isopentadecanoyl-1-acylglycerol-3-phosphate O-acyltransferase (EC 2.3.1.51), encoded by XFHB_RS00870.
- ATP + 1,2-Diisopentadecanoyl-sn-glycerol ⇌ ADP + 1,2-diisopentadecanoyl-sn-glycerol 3-phosphate in the cytosol. isopentadecanoyl-Diacylglycerol kinase (EC 2.7.1.107), encoded by XFHB_RS03650.
- CTP + 1,2-diisopentadecanoyl-sn-glycerol 3-phosphate ⇌ PPi + H+ + CDP-1,2-diisopentadecanoylglycerol in the cytosol. isopentadecanoyl-phosphatidate cytidylyltransferase (EC 2.7.7.41), encoded by XFHB_RS10915.
- Glycerol-3-phosphate + CDP-1,2-diisopentadecanoylglycerol ⇌ CMP + Diisopentadecanoylphosphatidylglycerophosphate in the cytosol. isopentadecanoyl-CDPdiacylglycerol:sn-glycerol-3-phosphate 3-phosphatidyltransferase (EC 2.7.8.5), encoded by XFHB_RS03765.
- L-Serine + CDP-1,2-diisopentadecanoylglycerol → CMP + 2 H+ + Diisopentadecanoylphosphatidylserine in the cytosol. isopentadecanoyl-CDPdiacylglycerol-serine O-phosphatidyltransferase (EC 2.7.8.8), encoded by XFHB_RS01920.
- 2 H+ + Diisopentadecanoylphosphatidylserine ⇌ CO2 + Diisopentadecanoylphosphatidylethanolamine in the cytosol. isopentadecanoyl-phosphatidylserine decarboxylase (EC 4.1.1.65), encoded by XFHB_RS09445.
- 2-Methylbutyryl-CoA + ACP ⇌ CoA + H+ + 2-methylbutyryl-ACP in the cytosol. 2-methylbutanoyl-CoA:[acyl-carrier-protein] transferase (EC 2.3.1.0), encoded by XFHB_RS02935.
- Malonyl-acyl-carrierprotein- + 2-methylbutyryl-ACP → CO2 + ACP + 4-methyl-3-oxo-hexanoyl-ACP in the cytosol. 4-methyl-3-oxo-hexanoyl-ACP:malonyl-[acyl-carrier-protein] C-acyltransferase (decarboxylating) (EC 2.3.1.0), encoded by XFHB_RS02950 and XFHB_RS06660.
- Isobutyryl-CoA + ACP ⇌ CoA + H+ + isobutyryl-ACP in the cytosol. 2-methylpropionyl-CoA:[acyl-carrier-protein] transferase (EC 2.3.1.0), encoded by XFHB_RS02935.
- Malonyl-acyl-carrierprotein- + isobutyryl-ACP → CO2 + ACP + 4-methyl-3-oxo-pentanoyl-ACP in the cytosol. 2-methylpropionyl-ACP:malonyl-[acyl-carrier-protein] C-acyltransferase (decarboxylating) (EC 2.3.1.0), encoded by XFHB_RS02950 and XFHB_RS06660.
- CoA + 2 H+ + 14-methyl-hexa-decanoyl-ACP ⇌ fa12coa + ACP in the cytosol. 14-methyl-hexa-decanoyl-ACP:[acyl-carrier-protein] transferase (EC 2.3.1.0), encoded by XFHB_RS02935.
- fa12coa + 1-anteisoheptadecanoyl-sn-glycerol 3-phosphate → CoA + H+ + 1,2-dianteisoheptadecanoyl-sn-glycerol 3-phosphate in the cytosol. anteisoheptadecanoyl-1-acylglycerol-3-phosphate O-acyltransferase (EC 2.3.1.51), encoded by XFHB_RS00870.
- ATP + 1,2-Dianteisoheptadecanoyl-sn-glycerol ⇌ ADP + 1,2-dianteisoheptadecanoyl-sn-glycerol 3-phosphate in the cytosol. anteisoheptadecanoyl-Diacylglycerol kinase (EC 2.7.1.107), encoded by XFHB_RS03650.
- CTP + 1,2-dianteisoheptadecanoyl-sn-glycerol 3-phosphate ⇌ PPi + H+ + CDP-1,2-dianteisoheptadecanoylglycerol in the cytosol. anteisoheptadecanoyl-phosphatidate cytidylyltransferase (EC 2.7.7.41), encoded by XFHB_RS10915.
- L-Serine + CDP-1,2-dianteisoheptadecanoylglycerol → CMP + 2 H+ + Dianteisoheptadecanoylphosphatidylserine in the cytosol. anteisoheptadecanoyl-CDPdiacylglycerol-serine O-phosphatidyltransferase (EC 2.7.8.8), encoded by XFHB_RS01920.
- 2 H+ + Dianteisoheptadecanoylphosphatidylserine ⇌ CO2 + Dianteisoheptadecanoylphosphatidylethanolamine in the cytosol. anteisoheptadecanoyl-phosphatidylserine decarboxylase (EC 4.1.1.65), encoded by XFHB_RS09445.
- 35.5403 H2O + 40.1102 ATP + 0.00309647 NAD + 0.00309647 NADP + 0.00309647 CoA + 0.00309647 FAD + 0.00309647 Pyridoxal phosphate + 0.00309647 S-Adenosyl-L-methionine + 0.219088 L-Glutamate + 0.00309647 Heme + 0.00309647 Mn2+ + 0.50987 Glycine + 0.00309647 Zn2+ + 0.427934 L-Alanine + 0.135407 GTP + 0.285438 L-Lysine + 0.200831 L-Aspartate + 0.00309647 GSH + 0.00309647 Sulfate + 0.246697 L-Arginine + 0.0841036 CTP + 0.219088 L-Glutamine + 0.179456 L-Serine + 0.00309647 TPP + 0.00309647 Cu2+ + 0.127801 L-Methionine + 0.0908319 UTP + 0.00309647 Ca2+ + 0.0472019 L-Tryptophan + 0.154519 L-Phenylalanine + 0.120677 L-Tyrosine + 0.0761465 L-Cysteine + 0.00309647 Tetrahydrofolate + 0.00309647 Cl- + 0.375389 L-Leucine + 0.0151551 dATP + 0.00309647 Putrescine + 0.0792636 L-Histidine + 0.184355 L-Proline + 0.200831 L-Asparagine + 0.00309647 Co2+ + 0.352233 L-Valine + 0.211073 L-Threonine + 0.00309647 Calomide + 0.00309647 10-Formyltetrahydrofolate + 0.00309647 K+ + 0.00309647 Riboflavin + 0.0168853 dGTP + 0.00309647 Mg + 0.00309647 Spermidine + 0.241799 L-Isoleucine + 0.00309647 5-Methyltetrahydrofolate + 0.0168853 dCTP + 0.0151551 TTP + 0.00309647 Siroheme + 0.0250106 Bactoprenyl diphosphate + 0.00309647 Fe2+ + 0.00309647 fe3 + 0.00309647 ACP + 0.00309647 2-Demethylmenaquinone 8 + 0.0250106 core oligosaccharide lipid A + 0.00309647 Menaquinone 8 + 0.010648 phosphatidylethanolamine dioctadecanoyl + 0.010648 Phosphatidylglycerol dioctadecanoyl + 0.00309647 Ubiquinone-8 + 0.0250106 Peptidoglycan polymer (n subunits) + 0.010648 Diisoheptadecanoylphosphatidylethanolamine + 0.010648 Dianteisoheptadecanoylphosphatidylethanolamine + 0.010648 Diisoheptadecanoylphosphatidylglycerol + 0.010648 Dianteisoheptadecanoylphosphatidylglycerol + 0.010648 Stearoylcardiolipin (B. subtilis) + 0.010648 Isoheptadecanoylcardiolipin (B. subtilis) + 0.010648 Anteisoheptadecanoylcardiolipin (B. subtilis) + Protein biosynthesis + DNA replication + RNA transcription → 40 ADP + 39.9969 Phosphate + 0.484599 PPi + 40 H+ + 0.00309647 Dimethylbenzimidazole + 0.00309647 Cobinamide + Biomass + 0.00309647 apo-ACP + 0.0250106 Peptidoglycan polymer (n-1 subunits) in the cytosol. GramNegativeBiomass auto biomass, no gene assigned.
- Undecaprenyl-diphospho-N-acetylmuramoyl--N-acetylglucosamine-L-ala-D-glu-meso-2-6-diaminopimeloyl-D-ala-D-ala + Peptidoglycan polymer (n-1 subunits) ⇌ Bactoprenyl diphosphate + Peptidoglycan polymer (n subunits) in the cytosol. Peptidoglycan subunit synthesis, encoded by XFHB_RS01605 and XFHB_RS11625.
- Glycerol-3-phosphate + CDP-1,2-dianteisoheptadecanoylglycerol ⇌ CMP + Dianteisoheptadecanoylphosphatidylglycerophosphate in the cytosol. anteisoheptadecanoyl-CDPdiacylglycerol:sn-glycerol-3-phosphate 3-phosphatidyltransferase (EC 2.7.8.5), encoded by XFHB_RS03765.
- H2O + Dianteisoheptadecanoylphosphatidylglycerophosphate → Phosphate + H+ + Dianteisoheptadecanoylphosphatidylglycerol in the cytosol. anteisoheptadecanoyl-Phosphatidylglycerophosphate phosphohydrolase (EC 3.1.3.27), no gene assigned.
- 2 Dianteisoheptadecanoylphosphatidylglycerol ⇌ Glycerol + Anteisoheptadecanoylcardiolipin (B. subtilis) in the cytosol. anteisoheptadecanoyl-cardiolipin synthase, encoded by XFHB_RS10180.
- 2 Phosphatidylglycerol dioctadecanoyl ⇌ Glycerol + Stearoylcardiolipin (B. subtilis) in the cytosol. stearoyl-cardiolipin synthase, encoded by XFHB_RS10180.
- 2 Diisoheptadecanoylphosphatidylglycerol ⇌ Glycerol + Isoheptadecanoylcardiolipin (B. subtilis) in the cytosol. isoheptadecanoyl-cardiolipin synthase, encoded by XFHB_RS10180.
- 2 Phosphatidylglycerol ditetradecanoyl ⇌ Glycerol + Myristoylcardiolipin (B. subtilis) in the cytosol. myristoyl-cardiolipin synthase, encoded by XFHB_RS10180.
- 2 Diisohexadecanoylphosphatidylglycerol ⇌ Glycerol + Isohexadecanoylcardiolipin (B. subtilis) in the cytosol. isohexadecanoyl-cardiolipin synthase, encoded by XFHB_RS10180.
- 2 Diisopentadecanoylphosphatidylglycerol ⇌ Glycerol + Isopentadecanoylcardiolipin (B. subtilis) in the cytosol. isopentadecanoyl-cardiolipin synthase, encoded by XFHB_RS10180.
- 2 Phosphatidylglycerol dihexadecanoyl ⇌ Glycerol + Palmitoylcardiolipin (B. subtilis) in the cytosol. palmitoyl-cardiolipin synthase, encoded by XFHB_RS10180.
- 2 Diisotetradecanoylphosphatidylglycerol ⇌ Glycerol + Isotetradecanoylcardiolipin (B. subtilis) in the cytosol. isotetradecanoyl-cardiolipin synthase, encoded by XFHB_RS10180.
- 2 Dianteisopentadecanoylphosphatidylglycerol ⇌ Glycerol + Anteisopentadecanoylcardiolipin (B. subtilis) in the cytosol. anteisopentadecanoyl-cardiolipin synthase, encoded by XFHB_RS10180.
- Glycerol-3-phosphate + fa12coa → CoA + 1-anteisoheptadecanoyl-sn-glycerol 3-phosphate in the cytosol. anteisoheptadecanoyl-glycerol-3-phosphate O-acyltransferase (EC 2.3.1.15), encoded by XFHB_RS10985.
- CoA + 2 H+ + 12-methyl-tetra-decanoyl-ACP ⇌ fa4coa + ACP in the cytosol. 12-methyl-tetra-decanoyl-ACP:[acyl-carrier-protein] transferase (EC 2.3.1.0), encoded by XFHB_RS02935.
- Glycerol-3-phosphate + fa4coa → CoA + 1-anteisopentadecanoyl-sn-glycerol 3-phosphate in the cytosol. anteisopentadecanoyl-glycerol-3-phosphate O-acyltransferase (EC 2.3.1.15), encoded by XFHB_RS10985.
- fa4coa + 1-anteisopentadecanoyl-sn-glycerol 3-phosphate → CoA + H+ + 1,2-dianteisopentadecanoyl-sn-glycerol 3-phosphate in the cytosol. anteisopentadecanoyl-1-acylglycerol-3-phosphate O-acyltransferase (EC 2.3.1.51), encoded by XFHB_RS00870.
- CTP + 1,2-dianteisopentadecanoyl-sn-glycerol 3-phosphate ⇌ PPi + H+ + CDP-1,2-dianteisopentadecanoylglycerol in the cytosol. anteisopentadecanoyl-phosphatidate cytidylyltransferase (EC 2.7.7.41), encoded by XFHB_RS10915.
- L-Serine + CDP-1,2-dianteisopentadecanoylglycerol → CMP + 2 H+ + Dianteisopentadecanoylphosphatidylserine in the cytosol. anteisopentadecanoyl-CDPdiacylglycerol-serine O-phosphatidyltransferase (EC 2.7.8.8), encoded by XFHB_RS01920.
- 2 H+ + Dianteisopentadecanoylphosphatidylserine ⇌ CO2 + Dianteisopentadecanoylphosphatidylethanolamine in the cytosol. anteisopentadecanoyl-phosphatidylserine decarboxylase (EC 4.1.1.65), encoded by XFHB_RS09445.
- Glycerol-3-phosphate + CDP-1,2-dianteisopentadecanoylglycerol ⇌ CMP + Dianteisopentadecanoylphosphatidylglycerophosphate in the cytosol. anteisopentadecanoyl-CDPdiacylglycerol:sn-glycerol-3-phosphate 3-phosphatidyltransferase (EC 2.7.8.5), encoded by XFHB_RS03765.
- ATP + 1,2-Dianteisopentadecanoyl-sn-glycerol ⇌ ADP + 1,2-dianteisopentadecanoyl-sn-glycerol 3-phosphate in the cytosol. anteisopentadecanoyl-Diacylglycerol kinase (EC 2.7.1.107), encoded by XFHB_RS03650.
- CoA + 2 H+ + 12-methyl-tridecanoyl-ACP ⇌ fa1coa + ACP in the cytosol. 12-methyl-tridecanoyl-ACP:[acyl-carrier-protein] transferase (EC 2.3.1.0), encoded by XFHB_RS02935.
- fa1coa + 1-isotetradecanoyl-sn-glycerol 3-phosphate → CoA + H+ + 1,2-diisotetradecanoyl-sn-glycerol 3-phosphate in the cytosol. isotetradecanoyl-1-acylglycerol-3-phosphate O-acyltransferase (EC 2.3.1.51), encoded by XFHB_RS00870.
- CTP + 1,2-diisotetradecanoyl-sn-glycerol 3-phosphate ⇌ PPi + H+ + CDP-1,2-diisotetradecanoylglycerol in the cytosol. isotetradecanoyl-phosphatidate cytidylyltransferase (EC 2.7.7.41), encoded by XFHB_RS10915.
- L-Serine + CDP-1,2-diisotetradecanoylglycerol → CMP + 2 H+ + Diisotetradecanoylphosphatidylserine in the cytosol. isotetradecanoyl-CDPdiacylglycerol-serine O-phosphatidyltransferase (EC 2.7.8.8), encoded by XFHB_RS01920.
- 2 H+ + Diisotetradecanoylphosphatidylserine ⇌ CO2 + Diisotetradecanoylphosphatidylethanolamine in the cytosol. isotetradecanoyl-phosphatidylserine decarboxylase (EC 4.1.1.65), encoded by XFHB_RS09445.
- Glycerol-3-phosphate + CDP-1,2-diisotetradecanoylglycerol ⇌ CMP + Diisotetradecanoylphosphatidylglycerophosphate in the cytosol. isotetradecanoyl-CDPdiacylglycerol:sn-glycerol-3-phosphate 3-phosphatidyltransferase (EC 2.7.8.5), encoded by XFHB_RS03765.
- ATP + 1,2-Diisotetradecanoyl-sn-glycerol ⇌ ADP + 1,2-diisotetradecanoyl-sn-glycerol 3-phosphate in the cytosol. isotetradecanoyl-Diacylglycerol kinase (EC 2.7.1.107), encoded by XFHB_RS03650.
- Glycerol-3-phosphate + fa1coa → CoA + 1-isotetradecanoyl-sn-glycerol 3-phosphate in the cytosol. isotetradecanoyl-glycerol-3-phosphate O-acyltransferase (EC 2.3.1.15), encoded by XFHB_RS10985.
- CoA + 2 H+ + 15-methyl-hexa-decanoyl-ACP ⇌ fa11coa + ACP in the cytosol. 15-methyl-hexa-decanoyl-ACP:[acyl-carrier-protein] transferase (EC 2.3.1.0), encoded by XFHB_RS02935.
- Glycerol-3-phosphate + fa11coa → CoA + 1-isoheptadecanoyl-sn-glycerol 3-phosphate in the cytosol. isoheptadecanoyl-glycerol-3-phosphate O-acyltransferase (EC 2.3.1.15), encoded by XFHB_RS10985.
- fa11coa + 1-isoheptadecanoyl-sn-glycerol 3-phosphate → CoA + H+ + 1,2-diisoheptadecanoyl-sn-glycerol 3-phosphate in the cytosol. isoheptadecanoyl-1-acylglycerol-3-phosphate O-acyltransferase (EC 2.3.1.51), encoded by XFHB_RS00870.
- ATP + 1,2-Diisoheptadecanoyl-sn-glycerol ⇌ ADP + 1,2-diisoheptadecanoyl-sn-glycerol 3-phosphate in the cytosol. isoheptadecanoyl-Diacylglycerol kinase (EC 2.7.1.107), encoded by XFHB_RS03650.
- CTP + 1,2-diisoheptadecanoyl-sn-glycerol 3-phosphate ⇌ PPi + H+ + CDP-1,2-diisoheptadecanoylglycerol in the cytosol. isoheptadecanoyl-phosphatidate cytidylyltransferase (EC 2.7.7.41), encoded by XFHB_RS10915.
- L-Serine + CDP-1,2-diisoheptadecanoylglycerol → CMP + 2 H+ + Diisoheptadecanoylphosphatidylserine in the cytosol. isoheptadecanoyl-CDPdiacylglycerol-serine O-phosphatidyltransferase (EC 2.7.8.8), encoded by XFHB_RS01920.
- 2 H+ + Diisoheptadecanoylphosphatidylserine ⇌ CO2 + Diisoheptadecanoylphosphatidylethanolamine in the cytosol. isoheptadecanoyl-phosphatidylserine decarboxylase (EC 4.1.1.65), encoded by XFHB_RS09445.
- Glycerol-3-phosphate + CDP-1,2-diisoheptadecanoylglycerol ⇌ CMP + Diisoheptadecanoylphosphatidylglycerophosphate in the cytosol. isoheptadecanoyl-CDPdiacylglycerol:sn-glycerol-3-phosphate 3-phosphatidyltransferase (EC 2.7.8.5), encoded by XFHB_RS03765.
- H2O + Diisoheptadecanoylphosphatidylglycerophosphate → Phosphate + H+ + Diisoheptadecanoylphosphatidylglycerol in the cytosol. isoheptadecanoyl-Phosphatidylglycerophosphate phosphohydrolase (EC 3.1.3.27), no gene assigned.
- CoA + 2 H+ + 14-methyl-pentadecanoyl-ACP ⇌ fa6coa + ACP in the cytosol. 14-methyl-pentadecanoyl-ACP:[acyl-carrier-protein] transferase (EC 2.3.1.0), encoded by XFHB_RS02935.
- fa6coa + 1-isohexadecanoyl-sn-glycerol 3-phosphate → CoA + H+ + 1,2-diisohexadecanoyl-sn-glycerol 3-phosphate in the cytosol. isohexadecanoyl-1-acylglycerol-3-phosphate O-acyltransferase (EC 2.3.1.51), encoded by XFHB_RS00870.
- CTP + 1,2-diisohexadecanoyl-sn-glycerol 3-phosphate ⇌ PPi + H+ + CDP-1,2-diisohexadecanoylglycerol in the cytosol. isohexadecanoyl-phosphatidate cytidylyltransferase (EC 2.7.7.41), encoded by XFHB_RS10915.
- L-Serine + CDP-1,2-diisohexadecanoylglycerol → CMP + 2 H+ + Diisohexadecanoylphosphatidylserine in the cytosol. isohexadecanoyl-CDPdiacylglycerol-serine O-phosphatidyltransferase (EC 2.7.8.8), encoded by XFHB_RS01920.
- 2 H+ + Diisohexadecanoylphosphatidylserine ⇌ CO2 + Diisohexadecanoylphosphatidylethanolamine in the cytosol. isohexadecanoyl-phosphatidylserine decarboxylase (EC 4.1.1.65), encoded by XFHB_RS09445.
- Glycerol-3-phosphate + CDP-1,2-diisohexadecanoylglycerol ⇌ CMP + Diisohexadecanoylphosphatidylglycerophosphate in the cytosol. isohexadecanoyl-CDPdiacylglycerol:sn-glycerol-3-phosphate 3-phosphatidyltransferase (EC 2.7.8.5), encoded by XFHB_RS03765.
- ATP + 1,2-Diisohexadecanoyl-sn-glycerol ⇌ ADP + 1,2-diisohexadecanoyl-sn-glycerol 3-phosphate in the cytosol. isohexadecanoyl-Diacylglycerol kinase (EC 2.7.1.107), encoded by XFHB_RS03650.
- Glycerol-3-phosphate + fa6coa → CoA + 1-isohexadecanoyl-sn-glycerol 3-phosphate in the cytosol. isohexadecanoyl-glycerol-3-phosphate O-acyltransferase (EC 2.3.1.15), encoded by XFHB_RS10985.
- Isovaleryl-CoA + ACP ⇌ CoA + H+ + isovaleryl-ACP in the cytosol. 3-methylbutanoyl-CoA:[acyl-carrier-protein] transferase (EC 2.3.1.0), encoded by XFHB_RS02935.
- Malonyl-acyl-carrierprotein- + isovaleryl-ACP → CO2 + ACP + 5-methyl-3-oxo-hexanoyl-ACP in the cytosol. 3-methylbutanoyl-ACP:malonyl-[acyl-carrier-protein] C-acyltransferase (decarboxylating) (EC 2.3.1.0), encoded by XFHB_RS02950 and XFHB_RS06660.
- NADPH + H+ + 5-methyl-3-oxo-hexanoyl-ACP ⇌ NADP + 5-methyl-3-hydroxy-hexanoyl-ACP in the cytosol. 5-methyl-3-oxo-hexanoyl-ACP:NADP+ oxidoreductase (EC 1.1.1.0), encoded by XFHB_RS02940.
- 5-methyl-3-hydroxy-hexanoyl-ACP → H2O + 5-methyl-trans-hex-2-enoyl-ACP in the cytosol. 5-methyl-3-hydroxy-hexanoyl-ACP hydro-lyase (EC 4.2.1.0), no gene assigned.
- NADH + H+ + 5-methyl-trans-hex-2-enoyl-ACP → NAD + 5-methyl-hexanoyl-ACP in the cytosol. 5-methyl-trans-hex-2-enoyl-ACP:NAD+ oxidoreductase (A-specific) (EC 1.3.1.0), no gene assigned.
- Malonyl-acyl-carrierprotein- + 5-methyl-hexanoyl-ACP → CO2 + ACP + 7-methyl-3-oxo-octanoyl-ACP in the cytosol. 5-methyl-hexanoyl-ACP:malonyl-[acyl-carrier-protein] C-acyltransferase (decarboxylating) (EC 2.3.1.0), encoded by XFHB_RS02950 and XFHB_RS06660.
- NADPH + H+ + 7-methyl-3-oxo-octanoyl-ACP ⇌ NADP + 7-methyl-3-hydroxy-octanoyl-ACP in the cytosol. 7-methyl-3-oxo-octanoyl-ACP:NADP+ oxidoreductase (EC 1.1.1.0), encoded by XFHB_RS02940.
- 7-methyl-3-hydroxy-octanoyl-ACP → H2O + 7-methyl-trans-oct-2-enoyl-ACP in the cytosol. 7-methyl-3-hydroxy-octanoyl-ACP hydro-lyase (EC 4.2.1.0), no gene assigned.
- NADH + H+ + 7-methyl-trans-oct-2-enoyl-ACP → NAD + 7-methyl-octanoyl-ACP in the cytosol. 7-methyl-trans-oct-2-enoyl-ACP:NAD+ oxidoreductase (A-specific) (EC 1.3.1.0), no gene assigned.
- Malonyl-acyl-carrierprotein- + 7-methyl-octanoyl-ACP → CO2 + ACP + 9-methyl-3-oxo-decanoyl-ACP in the cytosol. 7-methyl-octanoyl-ACP:malonyl-[acyl-carrier-protein] C-acyltransferase (decarboxylating) (EC 2.3.1.0), encoded by XFHB_RS02950 and XFHB_RS06660.
- NADPH + H+ + 9-methyl-3-oxo-decanoyl-ACP ⇌ NADP + 9-methyl-3-hydroxy-decanoyl-ACP in the cytosol. 9-methyl-3-oxo-decanoyl-ACP:NADP+ oxidoreductase (EC 1.1.1.0), encoded by XFHB_RS02940.
- 9-methyl-3-hydroxy-decanoyl-ACP → H2O + 9-methyl-trans-dec-2-enoyl-ACP in the cytosol. 9-methyl-3-hydroxy-decanoyl-ACP hydro-lyase (EC 4.2.1.0), no gene assigned.
- NADPH + H+ + 9-methyl-trans-dec-2-enoyl-ACP → NADP + 9-methyl-decanoyl-ACP in the cytosol. 9-methyl-trans-dec-2-enoyl-ACP:NADP+ oxidoreductase (A-specific) (EC 1.3.1.0), no gene assigned.
- Malonyl-acyl-carrierprotein- + 9-methyl-decanoyl-ACP → CO2 + ACP + 11-methyl-3-oxo-dodecanoyl-ACP in the cytosol. 9-methyl-decanoyl-ACP:malonyl-[acyl-carrier-protein] C-acyltransferase (decarboxylating) (EC 2.3.1.0), encoded by XFHB_RS02950 and XFHB_RS06660.
- NADPH + H+ + 11-methyl-3-oxo-dodecanoyl-ACP ⇌ NADP + 11-methyl-3-hydroxy-dodecanoyl-ACP in the cytosol. 11-methyl-3-oxo-dodecanoyl-ACP:NADP+ oxidoreductase (EC 1.1.1.0), encoded by XFHB_RS02940.